One subsystem of Path2Models BMID000000142731, a genome-scale metabolic model of Helicobacter pylori (strain India7): 12 reactions and 7 genes.
The model assigns no subsystems; reactions are grouped by the KEGG pathway of their KEGG reaction, so a group may be only a fragment of its pathway. Arrows are two-way because the pipeline did not curate directions.

1. glycerone phosphate:iminosuccinate alkyltransferase (cyclizing), EC 2.5.1.72
   Iminoaspartate + glycerone phosphate <=> 2 H2O + quinolinate(2-) + phosphate  (intracellular)
   Genes: HPIN_07125

2. Nicotinate-nucleotide:pyrophosphate phosphoribosyltransferase (carboxylating), EC 2.4.2.19
   2 H(+) + 5-phosphoribosyl diphosphate + quinolinate(2-) <=> diphosphate(3-) + CO(2) + nicotinate beta-D-ribonucleotide  (intracellular)
   Genes: HPIN_07120

3. Nicotinate D-ribonucleotide phosphohydrolase, EC 3.1.3.5
   nicotinate beta-D-ribonucleotide + H2O <=> beta-D-ribosylnicotinate + phosphate  (intracellular)
   Genes: HPIN_04735

4. Nicotinate D-ribonucleoside:orthophosphate ribosyltransferase, EC 2.4.2.1
   H(+) + nicotinate + alpha-D-ribose 1-phosphate(2-) <=> beta-D-ribosylnicotinate + phosphate  (intracellular)
   Genes: HPIN_05875

5. ATP:nicotinamide-nucleotide adenylyltransferase, EC 2.7.7.1, 2.7.7.18
   H(+) + nicotinate beta-D-ribonucleotide + ATP <=> diphosphate(3-) + deamido-NAD(2-)  (intracellular)
   Genes: HPIN_07035

6. deamido-NAD+:ammonia ligase (AMP-forming), EC 6.3.1.5, 6.3.5.1
   H(+) + diphosphate(3-) + AMP + NAD(+) <=> NH4(+) + ATP + deamido-NAD(2-)  (intracellular)
   Genes: HPIN_01505

7. Deamido-NAD+:L-glutamine amido-ligase (AMP-forming), EC 6.3.1.5, 6.3.5.1
   H2O + ATP + deamido-NAD(2-) + L-glutamine zwitterion <=> H(+) + diphosphate(3-) + AMP + NAD(+) + L-glutamate  (intracellular)
   Genes: HPIN_01505

8. ATP:nicotinamide-nucleotide adenylyltransferase, EC 2.7.7.1, 2.7.7.18
   H(+) + ATP + beta-nicotinamide D-ribonucleotide <=> diphosphate(3-) + NAD(+)  (intracellular)
   Genes: HPIN_07035

9. ATP:NAD+ 2'-phosphotransferase, EC 2.7.1.23
   H(+) + NADP(+) + ADP <=> ATP + NAD(+)  (intracellular)
   Genes: HPIN_07395

10. NADPH:NAD+ oxidoreductase, EC 1.6.1.1, 1.6.1.2
   NADPH + NAD(+) <=> NADH(2-) + NADP(+)  (intracellular)
   Genes: HPIN_07395

11. Nicotinamide ribonucleotide phosphohydrolase, EC 3.1.3.5
   H2O + beta-nicotinamide D-ribonucleotide <=> beta-nicotinamide D-riboside + phosphate  (intracellular)
   Genes: HPIN_04735

12. N-Ribosylnicotinamide:orthophosphate ribosyltransferase, EC 2.4.2.1
   H(+) + nicotinamide + alpha-D-ribose 1-phosphate(2-) <=> beta-nicotinamide D-riboside + phosphate  (intracellular)
   Genes: HPIN_05875

Genes: HPIN_07125, HPIN_07120, HPIN_04735, HPIN_05875, HPIN_07035, HPIN_01505, HPIN_07395

Subsystem: Nicotinate and nicotinamide metabolism